Fatty acid metabolism - Salmonella enterica subsp. enterica serovar Typhi CT18
KEGG pathway sty01212
Organism: Salmonella enterica subsp. enterica serovar Typhi CT18 (Prokaryotes > Bacteria > Enterobacteria > Salmonella)
Derived from the reference map by orthology, which does not show that the pathway is active here.
Class: Pathway map

[Fatty acid biosynthesis, elongation (module M00083, complete in this genome)]
1. Acetyl-[acyl-carrier protein] + Malonyl-[acyl-carrier protein] => Acetoacetyl-[acp]. Acetyl-[acyl-carrier protein] + Malonyl-[acyl-carrier protein] <=> Acetoacetyl-[acp] + CO2 + Acyl-carrier protein (R04355, EC 2.3.1.179, 2.3.1.41). Catalysed by 3-oxoacyl-[acyl-carrier-protein] synthase I: fabB (STY2609); 3-oxoacyl-[acyl-carrier-protein] synthase II: fabF (STY1236).
2. Acetoacetyl-[acp] => (3R)-3-Hydroxybutanoyl-[acyl-carrier protein]. (3R)-3-Hydroxybutanoyl-[acyl-carrier protein] + NADP+ <=> Acetoacetyl-[acp] + NADPH + H+ (R04533, EC 1.1.1.100). Catalysed by 3-oxoacyl-[acyl-carrier protein] reductase: fabG (STY1234).
3. (3R)-3-Hydroxybutanoyl-[acyl-carrier protein] => But-2-enoyl-[acyl-carrier protein]. (3R)-3-Hydroxybutanoyl-[acyl-carrier protein] <=> But-2-enoyl-[acyl-carrier protein] + H2O (R04428, EC 4.2.1.59). Catalysed by 3-hydroxyacyl-[acyl-carrier protein] dehydratase / trans-2-decenoyl-[acyl-carrier protein] isomerase: fabA (STY1088); 3-hydroxyacyl-[acyl-carrier-protein] dehydratase: fabZ (STY0250).
4. But-2-enoyl-[acyl-carrier protein] => Butyryl-[acp]. Butyryl-[acp] + NAD+ <=> But-2-enoyl-[acyl-carrier protein] + NADH + H+ (R04429, EC 1.3.1.9). Catalysed by enoyl-[acyl-carrier protein] reductase I: fabI (STY1352). Alternatively: Butyryl-[acp] + NADP+ <=> But-2-enoyl-[acyl-carrier protein] + NADPH + H+ (R04430, EC 1.3.1.10). Catalysed by enoyl-[acyl-carrier protein] reductase I: fabI.
5. Butyryl-[acp] + Malonyl-[acyl-carrier protein] => 3-Oxohexanoyl-[acp]. Butyryl-[acp] + Malonyl-[acyl-carrier protein] <=> 3-Oxohexanoyl-[acp] + CO2 + Acyl-carrier protein (R04952, EC 2.3.1.179, 2.3.1.41). Catalysed by 3-oxoacyl-[acyl-carrier-protein] synthase I: fabB; 3-oxoacyl-[acyl-carrier-protein] synthase II: fabF.
6. 3-Oxohexanoyl-[acp] => (3R)-3-Hydroxyhexanoyl-[acyl-carrier protein]. (3R)-3-Hydroxyhexanoyl-[acyl-carrier protein] + NADP+ <=> 3-Oxohexanoyl-[acp] + NADPH + H+ (R04953, EC 1.1.1.100). Catalysed by 3-oxoacyl-[acyl-carrier protein] reductase: fabG.
7. (3R)-3-Hydroxyhexanoyl-[acyl-carrier protein] => trans-Hex-2-enoyl-[acp]. (3R)-3-Hydroxyhexanoyl-[acyl-carrier protein] <=> trans-Hex-2-enoyl-[acp] + H2O (R04954, EC 4.2.1.59). Catalysed by 3-hydroxyacyl-[acyl-carrier protein] dehydratase / trans-2-decenoyl-[acyl-carrier protein] isomerase: fabA; 3-hydroxyacyl-[acyl-carrier-protein] dehydratase: fabZ.
8. trans-Hex-2-enoyl-[acp] => Hexanoyl-[acp]. Hexanoyl-[acp] + NAD+ <=> trans-Hex-2-enoyl-[acp] + NADH + H+ (R04955, EC 1.3.1.9). Catalysed by enoyl-[acyl-carrier protein] reductase I: fabI. Alternatively: Hexanoyl-[acp] + NADP+ <=> trans-Hex-2-enoyl-[acp] + NADPH + H+ (R04956, EC 1.3.1.10). Catalysed by enoyl-[acyl-carrier protein] reductase I: fabI.
9. Hexanoyl-[acp] + Malonyl-[acyl-carrier protein] => 3-Oxooctanoyl-[acp]. Hexanoyl-[acp] + Malonyl-[acyl-carrier protein] <=> 3-Oxooctanoyl-[acp] + CO2 + Acyl-carrier protein (R04957, EC 2.3.1.179, 2.3.1.41). Catalysed by 3-oxoacyl-[acyl-carrier-protein] synthase I: fabB; 3-oxoacyl-[acyl-carrier-protein] synthase II: fabF.
10. 3-Oxooctanoyl-[acp] => (3R)-3-Hydroxyoctanoyl-[acyl-carrier protein]. (3R)-3-Hydroxyoctanoyl-[acyl-carrier protein] + NADP+ <=> 3-Oxooctanoyl-[acp] + NADPH + H+ (R04536, EC 1.1.1.100). Catalysed by 3-oxoacyl-[acyl-carrier protein] reductase: fabG.
11. (3R)-3-Hydroxyoctanoyl-[acyl-carrier protein] => trans-Oct-2-enoyl-[acp]. (3R)-3-Hydroxyoctanoyl-[acyl-carrier protein] <=> trans-Oct-2-enoyl-[acp] + H2O (R04537, EC 4.2.1.59). Catalysed by 3-hydroxyacyl-[acyl-carrier protein] dehydratase / trans-2-decenoyl-[acyl-carrier protein] isomerase: fabA; 3-hydroxyacyl-[acyl-carrier-protein] dehydratase: fabZ.
12. trans-Oct-2-enoyl-[acp] => Octanoyl-[acp]. Octanoyl-[acp] + NAD+ <=> trans-Oct-2-enoyl-[acp] + NADH + H+ (R04958, EC 1.3.1.9). Catalysed by enoyl-[acyl-carrier protein] reductase I: fabI. Alternatively: Octanoyl-[acp] + NADP+ <=> trans-Oct-2-enoyl-[acp] + NADPH + H+ (R04959, EC 1.3.1.10). Catalysed by enoyl-[acyl-carrier protein] reductase I: fabI.
13. Octanoyl-[acp] + Malonyl-[acyl-carrier protein] => 3-Oxodecanoyl-[acp]. Octanoyl-[acp] + Malonyl-[acyl-carrier protein] <=> 3-Oxodecanoyl-[acp] + CO2 + Acyl-carrier protein (R04960, EC 2.3.1.179, 2.3.1.41). Catalysed by 3-oxoacyl-[acyl-carrier-protein] synthase I: fabB; 3-oxoacyl-[acyl-carrier-protein] synthase II: fabF.
14. 3-Oxodecanoyl-[acp] => (3R)-3-Hydroxydecanoyl-[acyl-carrier protein]. (3R)-3-Hydroxydecanoyl-[acyl-carrier protein] + NADP+ <=> 3-Oxodecanoyl-[acp] + NADPH (R04534, EC 1.1.1.100). Catalysed by 3-oxoacyl-[acyl-carrier protein] reductase: fabG.
15. (3R)-3-Hydroxydecanoyl-[acyl-carrier protein] => trans-Dec-2-enoyl-[acp]. (3R)-3-Hydroxydecanoyl-[acyl-carrier protein] <=> trans-Dec-2-enoyl-[acp] + H2O (R04535, EC 4.2.1.59). Catalysed by 3-hydroxyacyl-[acyl-carrier protein] dehydratase / trans-2-decenoyl-[acyl-carrier protein] isomerase: fabA; 3-hydroxyacyl-[acyl-carrier-protein] dehydratase: fabZ.
16. trans-Dec-2-enoyl-[acp] => Decanoyl-[acp]. Decanoyl-[acp] + NAD+ <=> trans-Dec-2-enoyl-[acp] + NADH + H+ (R04961, EC 1.3.1.9). Catalysed by enoyl-[acyl-carrier protein] reductase I: fabI. Alternatively: Decanoyl-[acp] + NADP+ <=> trans-Dec-2-enoyl-[acp] + NADPH + H+ (R04962, EC 1.3.1.10). Catalysed by enoyl-[acyl-carrier protein] reductase I: fabI.
17. Decanoyl-[acp] + Malonyl-[acyl-carrier protein] => 3-Oxododecanoyl-[acp]. Decanoyl-[acp] + Malonyl-[acyl-carrier protein] <=> 3-Oxododecanoyl-[acp] + CO2 + Acyl-carrier protein (R04963, EC 2.3.1.179, 2.3.1.41). Catalysed by 3-oxoacyl-[acyl-carrier-protein] synthase I: fabB; 3-oxoacyl-[acyl-carrier-protein] synthase II: fabF.
18. 3-Oxododecanoyl-[acp] => (3R)-3-Hydroxydodecanoyl-[acyl-carrier protein]. (3R)-3-Hydroxydodecanoyl-[acyl-carrier protein] + NADP+ <=> 3-Oxododecanoyl-[acp] + NADPH + H+ (R04964, EC 1.1.1.100). Catalysed by 3-oxoacyl-[acyl-carrier protein] reductase: fabG.
19. (3R)-3-Hydroxydodecanoyl-[acyl-carrier protein] => trans-Dodec-2-enoyl-[acp]. (3R)-3-Hydroxydodecanoyl-[acyl-carrier protein] <=> trans-Dodec-2-enoyl-[acp] + H2O (R04965, EC 4.2.1.59). Catalysed by 3-hydroxyacyl-[acyl-carrier protein] dehydratase / trans-2-decenoyl-[acyl-carrier protein] isomerase: fabA; 3-hydroxyacyl-[acyl-carrier-protein] dehydratase: fabZ.
20. trans-Dodec-2-enoyl-[acp] => Dodecanoyl-[acyl-carrier protein]. Dodecanoyl-[acyl-carrier protein] + NAD+ <=> trans-Dodec-2-enoyl-[acp] + NADH + H+ (R04724, EC 1.3.1.9). Catalysed by enoyl-[acyl-carrier protein] reductase I: fabI. Alternatively: Dodecanoyl-[acyl-carrier protein] + NADP+ <=> trans-Dodec-2-enoyl-[acp] + NADPH + H+ (R04725, EC 1.3.1.10). Catalysed by enoyl-[acyl-carrier protein] reductase I: fabI.
21. Dodecanoyl-[acyl-carrier protein] + Malonyl-[acyl-carrier protein] => 3-Oxotetradecanoyl-[acp]. Dodecanoyl-[acyl-carrier protein] + Malonyl-[acyl-carrier protein] <=> 3-Oxotetradecanoyl-[acp] + CO2 + Acyl-carrier protein (R04726, EC 2.3.1.179, 2.3.1.41). Catalysed by 3-oxoacyl-[acyl-carrier-protein] synthase I: fabB; 3-oxoacyl-[acyl-carrier-protein] synthase II: fabF.
22. 3-Oxotetradecanoyl-[acp] => (3R)-3-Hydroxytetradecanoyl-[acyl-carrier protein]. (3R)-3-Hydroxytetradecanoyl-[acyl-carrier protein] + NADP+ <=> 3-Oxotetradecanoyl-[acp] + NADPH + H+ (R04566, EC 1.1.1.100). Catalysed by 3-oxoacyl-[acyl-carrier protein] reductase: fabG.
23. (3R)-3-Hydroxytetradecanoyl-[acyl-carrier protein] => trans-Tetradec-2-enoyl-[acp]. (3R)-3-Hydroxytetradecanoyl-[acyl-carrier protein] <=> trans-Tetradec-2-enoyl-[acp] + H2O (R04568, EC 4.2.1.59). Catalysed by 3-hydroxyacyl-[acyl-carrier protein] dehydratase / trans-2-decenoyl-[acyl-carrier protein] isomerase: fabA; 3-hydroxyacyl-[acyl-carrier-protein] dehydratase: fabZ.
24. trans-Tetradec-2-enoyl-[acp] => Tetradecanoyl-[acp]. Tetradecanoyl-[acp] + NAD+ <=> trans-Tetradec-2-enoyl-[acp] + NADH + H+ (R04966, EC 1.3.1.9). Catalysed by enoyl-[acyl-carrier protein] reductase I: fabI. Alternatively: Tetradecanoyl-[acp] + NADP+ <=> trans-Tetradec-2-enoyl-[acp] + NADPH + H+ (R04967, EC 1.3.1.10). Catalysed by enoyl-[acyl-carrier protein] reductase I: fabI.
25. Tetradecanoyl-[acp] + Malonyl-[acyl-carrier protein] => 3-Oxohexadecanoyl-[acp]. Tetradecanoyl-[acp] + Malonyl-[acyl-carrier protein] <=> 3-Oxohexadecanoyl-[acp] + CO2 + Acyl-carrier protein (R04968, EC 2.3.1.179, 2.3.1.41). Catalysed by 3-oxoacyl-[acyl-carrier-protein] synthase I: fabB; 3-oxoacyl-[acyl-carrier-protein] synthase II: fabF.
26. 3-Oxohexadecanoyl-[acp] => (3R)-3-Hydroxypalmitoyl-[acyl-carrier protein]. (3R)-3-Hydroxypalmitoyl-[acyl-carrier protein] + NADP+ <=> 3-Oxohexadecanoyl-[acp] + NADPH + H+ (R04543, EC 1.1.1.100). Catalysed by 3-oxoacyl-[acyl-carrier protein] reductase: fabG.
27. (3R)-3-Hydroxypalmitoyl-[acyl-carrier protein] => trans-Hexadec-2-enoyl-[acp]. (3R)-3-Hydroxypalmitoyl-[acyl-carrier protein] <=> trans-Hexadec-2-enoyl-[acp] + H2O (R04544, EC 4.2.1.59). Catalysed by 3-hydroxyacyl-[acyl-carrier protein] dehydratase / trans-2-decenoyl-[acyl-carrier protein] isomerase: fabA; 3-hydroxyacyl-[acyl-carrier-protein] dehydratase: fabZ.
28. trans-Hexadec-2-enoyl-[acp] => Hexadecanoyl-[acp]. Hexadecanoyl-[acp] + NAD+ <=> trans-Hexadec-2-enoyl-[acp] + NADH + H+ (R04969, EC 1.3.1.9). Catalysed by enoyl-[acyl-carrier protein] reductase I: fabI. Alternatively: Hexadecanoyl-[acp] + NADP+ <=> trans-Hexadec-2-enoyl-[acp] + NADPH + H+ (R04970, EC 1.3.1.10). Catalysed by enoyl-[acyl-carrier protein] reductase I: fabI.

[beta-Oxidation (module M00087, complete in this genome)]
1. Palmitoyl-CoA => trans-Hexadec-2-enoyl-CoA. Palmitoyl-CoA + FAD <=> trans-Hexadec-2-enoyl-CoA + FADH2 (R01279, EC 1.3.99.-). Catalysed by acyl-CoA dehydrogenase: STY0354.
2. trans-Hexadec-2-enoyl-CoA <=> (S)-3-Hydroxyhexadecanoyl-CoA. (S)-3-Hydroxyhexadecanoyl-CoA <=> trans-Hexadec-2-enoyl-CoA + H2O (R04738, EC 4.2.1.17). Catalysed by 3-hydroxyacyl-CoA dehydrogenase / enoyl-CoA hydratase / 3-hydroxybutyryl-CoA epimerase: STY2620; 3-hydroxyacyl-CoA dehydrogenase / enoyl-CoA hydratase / 3-hydroxybutyryl-CoA epimerase / enoyl-CoA isomerase: fadB (STY3577).
3. (S)-3-Hydroxyhexadecanoyl-CoA <=> 3-Oxopalmitoyl-CoA. (S)-3-Hydroxyhexadecanoyl-CoA + NAD+ <=> 3-Oxopalmitoyl-CoA + NADH + H+ (R04737, EC 1.1.1.35). Catalysed by 3-hydroxyacyl-CoA dehydrogenase / enoyl-CoA hydratase / 3-hydroxybutyryl-CoA epimerase: STY2620; 3-hydroxyacyl-CoA dehydrogenase / enoyl-CoA hydratase / 3-hydroxybutyryl-CoA epimerase / enoyl-CoA isomerase: fadB.
4. 3-Oxopalmitoyl-CoA <=> Tetradecanoyl-CoA + Acetyl-CoA. Tetradecanoyl-CoA + Acetyl-CoA <=> CoA + 3-Oxopalmitoyl-CoA (R03991, EC 2.3.1.16). Catalysed by acetyl-CoA acyltransferase: STY2621, fadA (STY3578).
5. Tetradecanoyl-CoA => trans-Tetradec-2-enoyl-CoA. Tetradecanoyl-CoA + FAD <=> trans-Tetradec-2-enoyl-CoA + FADH2 (R03990, EC 1.3.99.-). Catalysed by acyl-CoA dehydrogenase: STY0354.
6. trans-Tetradec-2-enoyl-CoA <=> (S)-3-Hydroxytetradecanoyl-CoA. (S)-3-Hydroxytetradecanoyl-CoA <=> trans-Tetradec-2-enoyl-CoA + H2O (R04740, EC 4.2.1.17). Catalysed by 3-hydroxyacyl-CoA dehydrogenase / enoyl-CoA hydratase / 3-hydroxybutyryl-CoA epimerase: STY2620; 3-hydroxyacyl-CoA dehydrogenase / enoyl-CoA hydratase / 3-hydroxybutyryl-CoA epimerase / enoyl-CoA isomerase: fadB.
7. (S)-3-Hydroxytetradecanoyl-CoA <=> 3-Oxotetradecanoyl-CoA. (S)-3-Hydroxytetradecanoyl-CoA + NAD+ <=> 3-Oxotetradecanoyl-CoA + NADH (R04739, EC 1.1.1.35). Catalysed by 3-hydroxyacyl-CoA dehydrogenase / enoyl-CoA hydratase / 3-hydroxybutyryl-CoA epimerase: STY2620; 3-hydroxyacyl-CoA dehydrogenase / enoyl-CoA hydratase / 3-hydroxybutyryl-CoA epimerase / enoyl-CoA isomerase: fadB.
8. 3-Oxotetradecanoyl-CoA <=> Lauroyl-CoA + Acetyl-CoA. Lauroyl-CoA + Acetyl-CoA <=> CoA + 3-Oxotetradecanoyl-CoA (R03858, EC 2.3.1.16). Catalysed by acetyl-CoA acyltransferase: STY2621, fadA.
9. Lauroyl-CoA => 2-trans-Dodecenoyl-CoA. Lauroyl-CoA + FAD <=> 2-trans-Dodecenoyl-CoA + FADH2 (R03857, EC 1.3.99.-). Catalysed by acyl-CoA dehydrogenase: STY0354.
10. 2-trans-Dodecenoyl-CoA <=> (S)-3-Hydroxydodecanoyl-CoA. (S)-3-Hydroxydodecanoyl-CoA <=> 2-trans-Dodecenoyl-CoA + H2O (R04170, EC 4.2.1.17). Catalysed by 3-hydroxyacyl-CoA dehydrogenase / enoyl-CoA hydratase / 3-hydroxybutyryl-CoA epimerase: STY2620; 3-hydroxyacyl-CoA dehydrogenase / enoyl-CoA hydratase / 3-hydroxybutyryl-CoA epimerase / enoyl-CoA isomerase: fadB.
11. (S)-3-Hydroxydodecanoyl-CoA <=> 3-Oxododecanoyl-CoA. (S)-3-Hydroxydodecanoyl-CoA + NAD+ <=> 3-Oxododecanoyl-CoA + NADH + H+ (R04741, EC 1.1.1.35). Catalysed by 3-hydroxyacyl-CoA dehydrogenase / enoyl-CoA hydratase / 3-hydroxybutyryl-CoA epimerase: STY2620; 3-hydroxyacyl-CoA dehydrogenase / enoyl-CoA hydratase / 3-hydroxybutyryl-CoA epimerase / enoyl-CoA isomerase: fadB.
12. 3-Oxododecanoyl-CoA <=> Decanoyl-CoA + Acetyl-CoA. Decanoyl-CoA + Acetyl-CoA <=> CoA + 3-Oxododecanoyl-CoA (R04742, EC 2.3.1.16). Catalysed by acetyl-CoA acyltransferase: STY2621, fadA.
13. Decanoyl-CoA => trans-Dec-2-enoyl-CoA. Decanoyl-CoA + FAD <=> trans-Dec-2-enoyl-CoA + FADH2 (R04754, EC 1.3.99.-). Catalysed by acyl-CoA dehydrogenase: STY0354.
14. trans-Dec-2-enoyl-CoA <=> (S)-Hydroxydecanoyl-CoA. (S)-Hydroxydecanoyl-CoA <=> trans-Dec-2-enoyl-CoA + H2O (R04744, EC 4.2.1.17). Catalysed by 3-hydroxyacyl-CoA dehydrogenase / enoyl-CoA hydratase / 3-hydroxybutyryl-CoA epimerase: STY2620; 3-hydroxyacyl-CoA dehydrogenase / enoyl-CoA hydratase / 3-hydroxybutyryl-CoA epimerase / enoyl-CoA isomerase: fadB.
15. (S)-Hydroxydecanoyl-CoA <=> 3-Oxodecanoyl-CoA. Reaction R04743. No gene is listed for this step.
16. 3-Oxodecanoyl-CoA <=> Octanoyl-CoA + Acetyl-CoA. Octanoyl-CoA + Acetyl-CoA <=> CoA + 3-Oxodecanoyl-CoA (R03778, EC 2.3.1.16). Catalysed by acetyl-CoA acyltransferase: STY2621, fadA.
17. Octanoyl-CoA => trans-Oct-2-enoyl-CoA. Octanoyl-CoA + FAD <=> trans-Oct-2-enoyl-CoA + FADH2 (R03777, EC 1.3.99.-). Catalysed by acyl-CoA dehydrogenase: STY0354.
18. trans-Oct-2-enoyl-CoA <=> (S)-3-Hydroxyoctanoyl-CoA. (S)-3-Hydroxyoctanoyl-CoA <=> trans-Oct-2-enoyl-CoA + H2O (R04746, EC 4.2.1.17). Catalysed by 3-hydroxyacyl-CoA dehydrogenase / enoyl-CoA hydratase / 3-hydroxybutyryl-CoA epimerase: STY2620; 3-hydroxyacyl-CoA dehydrogenase / enoyl-CoA hydratase / 3-hydroxybutyryl-CoA epimerase / enoyl-CoA isomerase: fadB.
19. (S)-3-Hydroxyoctanoyl-CoA <=> 3-Oxooctanoyl-CoA. (S)-3-Hydroxyoctanoyl-CoA + NAD+ <=> 3-Oxooctanoyl-CoA + NADH + H+ (R04745, EC 1.1.1.35). Catalysed by 3-hydroxyacyl-CoA dehydrogenase / enoyl-CoA hydratase / 3-hydroxybutyryl-CoA epimerase: STY2620; 3-hydroxyacyl-CoA dehydrogenase / enoyl-CoA hydratase / 3-hydroxybutyryl-CoA epimerase / enoyl-CoA isomerase: fadB.
20. 3-Oxooctanoyl-CoA <=> Hexanoyl-CoA + Acetyl-CoA. Hexanoyl-CoA + Acetyl-CoA <=> CoA + 3-Oxooctanoyl-CoA (R04747, EC 2.3.1.16). Catalysed by acetyl-CoA acyltransferase: STY2621, fadA.
21. Hexanoyl-CoA => trans-Hex-2-enoyl-CoA. Hexanoyl-CoA + FAD <=> trans-Hex-2-enoyl-CoA + FADH2 (R04751, EC 1.3.99.-). Catalysed by acyl-CoA dehydrogenase: STY0354.
22. trans-Hex-2-enoyl-CoA <=> (S)-Hydroxyhexanoyl-CoA. (S)-Hydroxyhexanoyl-CoA <=> trans-Hex-2-enoyl-CoA + H2O (R04749, EC 4.2.1.17). Catalysed by 3-hydroxyacyl-CoA dehydrogenase / enoyl-CoA hydratase / 3-hydroxybutyryl-CoA epimerase: STY2620; 3-hydroxyacyl-CoA dehydrogenase / enoyl-CoA hydratase / 3-hydroxybutyryl-CoA epimerase / enoyl-CoA isomerase: fadB.
23. (S)-Hydroxyhexanoyl-CoA <=> 3-Oxohexanoyl-CoA. (S)-Hydroxyhexanoyl-CoA + NAD+ <=> 3-Oxohexanoyl-CoA + NADH + H+ (R04748, EC 1.1.1.35). Catalysed by 3-hydroxyacyl-CoA dehydrogenase / enoyl-CoA hydratase / 3-hydroxybutyryl-CoA epimerase: STY2620; 3-hydroxyacyl-CoA dehydrogenase / enoyl-CoA hydratase / 3-hydroxybutyryl-CoA epimerase / enoyl-CoA isomerase: fadB.
24. 3-Oxohexanoyl-CoA <=> Butanoyl-CoA + Acetyl-CoA. Acetyl-CoA + Butanoyl-CoA <=> CoA + 3-Oxohexanoyl-CoA (R01177, EC 2.3.1.16, 2.3.1.9). Catalysed by acetyl-CoA C-acetyltransferase: yqeF (STY3164); acetyl-CoA acyltransferase: STY2621, fadA.
25. Butanoyl-CoA <=> Crotonoyl-CoA. Butanoyl-CoA + FAD <=> FADH2 + Crotonoyl-CoA (R01175, EC 1.3.99.-). Catalysed by acyl-CoA dehydrogenase: STY0354.
26. Crotonoyl-CoA <=> (S)-3-Hydroxybutanoyl-CoA. (S)-3-Hydroxybutanoyl-CoA <=> Crotonoyl-CoA + H2O (R03026, EC 4.2.1.17). Catalysed by 3-hydroxyacyl-CoA dehydrogenase / enoyl-CoA hydratase / 3-hydroxybutyryl-CoA epimerase: STY2620; 3-hydroxyacyl-CoA dehydrogenase / enoyl-CoA hydratase / 3-hydroxybutyryl-CoA epimerase / enoyl-CoA isomerase: fadB.
27. (S)-3-Hydroxybutanoyl-CoA <=> Acetoacetyl-CoA. (S)-3-Hydroxybutanoyl-CoA + NAD+ <=> Acetoacetyl-CoA + NADH + H+ (R01975, EC 1.1.1.35). Catalysed by 3-hydroxyacyl-CoA dehydrogenase / enoyl-CoA hydratase / 3-hydroxybutyryl-CoA epimerase: STY2620; 3-hydroxyacyl-CoA dehydrogenase / enoyl-CoA hydratase / 3-hydroxybutyryl-CoA epimerase / enoyl-CoA isomerase: fadB.
28. Acetoacetyl-CoA <=> Acetyl-CoA. 2 Acetyl-CoA <=> CoA + Acetoacetyl-CoA (R00238, EC 2.3.1.16, 2.3.1.9). Catalysed by acetyl-CoA C-acetyltransferase: yqeF; acetyl-CoA acyltransferase: STY2621, fadA.

[Fatty acid biosynthesis, initiation (module M00082, complete in this genome)]
1. Acetyl-CoA => Malonyl-CoA. ATP + Acetyl-CoA + HCO3- <=> ADP + Orthophosphate + Malonyl-CoA (R00742, EC 6.4.1.2). Catalysed by acetyl-CoA carboxylase, biotin carboxylase subunit: accC (STY3560); acetyl-CoA carboxylase carboxyl transferase subunit alpha: accA (STY0255); acetyl-CoA carboxylase carboxyl transferase subunit beta: accD (STY2597); acetyl-CoA carboxylase biotin carboxyl carrier protein: accB (STY3559).
2. Malonyl-CoA => Malonyl-[acyl-carrier protein]. Malonyl-CoA + Acyl-carrier protein <=> CoA + Malonyl-[acyl-carrier protein] (R01626, EC 2.3.1.39). Catalysed by [acyl-carrier-protein] S-malonyltransferase: fabD (STY1233).
3. From the substrate of step 1: Acetyl-CoA => Acetyl-[acyl-carrier protein]. Reaction R01624. No gene is listed for this step.
4. Acetyl-[acyl-carrier protein] + Malonyl-[acyl-carrier protein] => Acetoacetyl-[acp]. Reaction R04355 (fabB, fabF), as in step 1 of module M00083.
* Alternative to steps 3-4: Acetyl-CoA + Malonyl-[acyl-carrier protein] => Acetoacetyl-[acp]. Acetyl-CoA + Malonyl-[acyl-carrier protein] <=> Acetoacetyl-[acp] + CoA + CO2 (R10707, EC 2.3.1.180). Catalysed by 3-oxoacyl-[acyl-carrier-protein] synthase III: fabH (STY1232).

[Further reactions]
* Hexadecanoic acid => Palmitoyl-CoA. ATP + Hexadecanoic acid + CoA <=> AMP + Palmitoyl-CoA + Diphosphate (R01280, EC 6.2.1.3). Catalysed by long-chain-fatty-acid---CoA ligase: fadD (STY1948).
* Hexadecanoyl-[acp] => 3-Oxostearoyl-[acp]. Hexadecanoyl-[acp] + Malonyl-[acyl-carrier protein] <=> 3-Oxostearoyl-[acp] + Acyl-carrier protein + CO2 (R07762, EC 2.3.1.179, 2.3.1.41). Catalysed by 3-oxoacyl-[acyl-carrier-protein] synthase I: fabB; 3-oxoacyl-[acyl-carrier-protein] synthase II: fabF.
* 3-Oxostearoyl-[acp] => (3R)-3-Hydroxyoctadecanoyl-[acyl-carrier protein]. 3-Oxostearoyl-[acp] + NADPH + H+ <=> (3R)-3-Hydroxyoctadecanoyl-[acyl-carrier protein] + NADP+ (R07763, EC 1.1.1.100). Catalysed by 3-oxoacyl-[acyl-carrier protein] reductase: fabG.
* (3R)-3-Hydroxyoctadecanoyl-[acyl-carrier protein] => (2E)-Octadecenoyl-[acp]. (3R)-3-Hydroxyoctadecanoyl-[acyl-carrier protein] <=> (2E)-Octadecenoyl-[acp] + H2O (R07764, EC 2.3.1.-, 4.2.1.-). Catalysed by 3-hydroxyacyl-[acyl-carrier-protein] dehydratase: fabZ.
* (2E)-Octadecenoyl-[acp] => Octadecanoyl-[acyl-carrier protein]. (2E)-Octadecenoyl-[acp] + NADH + H+ <=> Octadecanoyl-[acyl-carrier protein] + NAD+ (R07765, EC 1.3.1.9). Catalysed by enoyl-[acyl-carrier protein] reductase I: fabI.

[Modules complete in this genome]
* beta-Oxidation, acyl-CoA synthesis (M00086)
* Fatty acid biosynthesis, initiation (M00082)
* Fatty acid biosynthesis, elongation (M00083)
* beta-Oxidation (M00087)
